# Valine, leucine and isoleucine biosynthesis - Corynebacterium ulcerans 131002
KEGG pathway cuj00290
Organism: Corynebacterium ulcerans 131002 (Prokaryotes > Bacteria > Actinomycetota > Corynebacterium)
Genes are placed on KEGG's reference pathway by orthology. The organism may not use every step.
Class: Metabolism > Amino acid metabolism

Valine/isoleucine biosynthesis, pyruvate => valine / 2-oxobutanoate => isoleucine (module M00019, complete in this genome)
1) Pyruvate => (S)-2-Acetolactate. (S)-2-Acetolactate + CO2 <=> 2 Pyruvate (R00226, EC 2.2.1.6). Catalysed by acetolactate synthase I/II/III large subunit: ilvB (CUL131002_0959); acetolactate synthase I/III small subunit: ilvN (CUL131002_0960).
2) (S)-2-Acetolactate <=> 3-Hydroxy-3-methyl-2-oxobutanoic acid (R05071, EC 1.1.1.86). Catalysed by ketol-acid reductoisomerase: ilvC (CUL131002_0961).
3) 3-Hydroxy-3-methyl-2-oxobutanoic acid <=> (R)-2,3-Dihydroxy-3-methylbutanoate. (R)-2,3-Dihydroxy-3-methylbutanoate + NADP+ <=> 3-Hydroxy-3-methyl-2-oxobutanoic acid + NADPH + H+ (R04440, EC 1.1.1.86). Catalysed by ketol-acid reductoisomerase: ilvC.
* Alternative to steps 2-3: (S)-2-Acetolactate => (R)-2,3-Dihydroxy-3-methylbutanoate. (R)-2,3-Dihydroxy-3-methylbutanoate + NADP+ <=> (S)-2-Acetolactate + NADPH + H+ (R04439, EC 1.1.1.86). Catalysed by ketol-acid reductoisomerase: ilvC.
4) (R)-2,3-Dihydroxy-3-methylbutanoate => 3-Methyl-2-oxobutanoic acid. (R)-2,3-Dihydroxy-3-methylbutanoate <=> 3-Methyl-2-oxobutanoic acid + H2O (R04441, EC 4.2.1.9). Catalysed by dihydroxy-acid dehydratase: ilvD (CUL131002_0956c).
5) 3-Methyl-2-oxobutanoic acid => L-Valine. L-Valine + 2-Oxoglutarate <=> 3-Methyl-2-oxobutanoic acid + L-Glutamate (R01214, EC 2.6.1.42). Catalysed by branched-chain amino acid aminotransferase: ilvE (CUL131002_1545c).
6) New starting compound: 2-Oxobutanoate => (S)-2-Aceto-2-hydroxybutanoate. Pyruvate + 2-Oxobutanoate <=> (S)-2-Aceto-2-hydroxybutanoate + CO2 (R08648, EC 2.2.1.6). Catalysed by acetolactate synthase I/II/III large subunit: ilvB; acetolactate synthase I/III small subunit: ilvN.
7) (S)-2-Aceto-2-hydroxybutanoate <=> (R)-3-Hydroxy-3-methyl-2-oxopentanoate (R05069, EC 1.1.1.86). Catalysed by ketol-acid reductoisomerase: ilvC.
8) (R)-3-Hydroxy-3-methyl-2-oxopentanoate <=> (R)-2,3-Dihydroxy-3-methylpentanoate. (R)-2,3-Dihydroxy-3-methylpentanoate + NADP+ <=> (R)-3-Hydroxy-3-methyl-2-oxopentanoate + NADPH + H+ (R05068, EC 1.1.1.86). Catalysed by ketol-acid reductoisomerase: ilvC.
9) (R)-2,3-Dihydroxy-3-methylpentanoate => (S)-3-Methyl-2-oxopentanoic acid. (R)-2,3-Dihydroxy-3-methylpentanoate <=> (S)-3-Methyl-2-oxopentanoic acid + H2O (R05070, EC 4.2.1.9). Catalysed by dihydroxy-acid dehydratase: ilvD.
10) (S)-3-Methyl-2-oxopentanoic acid => L-Isoleucine. L-Isoleucine + 2-Oxoglutarate <=> (S)-3-Methyl-2-oxopentanoic acid + L-Glutamate (R02199, EC 2.6.1.42). Catalysed by branched-chain amino acid aminotransferase: ilvE.

Leucine biosynthesis, 2-oxoisovalerate => 2-oxoisocaproate (module M00432, complete in this genome)
1) 3-Methyl-2-oxobutanoic acid + Acetyl-CoA => alpha-Isopropylmalate. alpha-Isopropylmalate + CoA <=> Acetyl-CoA + 3-Methyl-2-oxobutanoic acid + H2O (R01213, EC 2.3.3.13). Catalysed by 2-isopropylmalate synthase: leuA (CUL131002_0209c).
2) alpha-Isopropylmalate <=> (2R,3S)-3-Isopropylmalate. alpha-Isopropylmalate <=> 2-Isopropylmaleate + H2O (R03968, EC 4.2.1.33). Catalysed by 3-isopropylmalate/(R)-2-methylmalate dehydratase large subunit: leuC (CUL131002_0995); 3-isopropylmalate/(R)-2-methylmalate dehydratase small subunit: leuD (CUL131002_0996). Then: (2R,3S)-3-Isopropylmalate <=> 2-Isopropylmaleate + H2O (R04001, EC 4.2.1.33). Catalysed by 3-isopropylmalate/(R)-2-methylmalate dehydratase large subunit: leuC; 3-isopropylmalate/(R)-2-methylmalate dehydratase small subunit: leuD.
3) (2R,3S)-3-Isopropylmalate => 4-Methyl-2-oxopentanoate. (2R,3S)-3-Isopropylmalate + NAD+ <=> (2S)-2-Isopropyl-3-oxosuccinate + NADH + H+ (R04426, EC 1.1.1.85). Catalysed by 3-isopropylmalate dehydrogenase: leuB (CUL131002_0967). Then: 4-Methyl-2-oxopentanoate + CO2 <=> (2S)-2-Isopropyl-3-oxosuccinate (R01652). Non-enzymatic.

Isoleucine biosynthesis, pyruvate => 2-oxobutanoate (module M00535, partly present)
1) Pyruvate => (R)-2-Methylmalate. Reaction R07399. No gene is listed for this step.
2) (R)-2-Methylmalate => 2-Methylmaleate. (R)-2-Methylmalate <=> 2-Methylmaleate + H2O (R03896, EC 4.2.1.35). Catalysed by 3-isopropylmalate/(R)-2-methylmalate dehydratase large subunit: leuC; 3-isopropylmalate/(R)-2-methylmalate dehydratase small subunit: leuD.
3) 2-Methylmaleate => D-erythro-3-Methylmalate. 2-Methylmaleate + H2O <=> D-erythro-3-Methylmalate (R03898, EC 4.2.1.35). Catalysed by 3-isopropylmalate/(R)-2-methylmalate dehydratase large subunit: leuC; 3-isopropylmalate/(R)-2-methylmalate dehydratase small subunit: leuD.
4) D-erythro-3-Methylmalate => 2-Oxobutanoate. 2-Oxobutanoate + CO2 + NADH + H+ <=> D-erythro-3-Methylmalate + NAD+ (R00994, EC 1.1.1.85). Catalysed by 3-isopropylmalate dehydrogenase: leuB.

Further reactions
* L-Threonine => 2-Oxobutanoate. L-Threonine <=> 2-Oxobutanoate + Ammonia (R00996, EC 4.3.1.19). Catalysed by threonine dehydratase: ilvA (CUL131002_1484c).
* 3-Methyl-2-oxobutanoic acid <=> L-Valine. L-Valine + Pyruvate <=> 3-Methyl-2-oxobutanoic acid + L-Alanine (R01215, EC 2.6.1.66). Catalysed by alanine-synthesizing transaminase: aspC (CUL131002_2040).
* L-Leucine <=> 4-Methyl-2-oxopentanoate. L-Leucine + 2-Oxoglutarate <=> 4-Methyl-2-oxopentanoate + L-Glutamate (R01090, EC 2.6.1.42). Catalysed by branched-chain amino acid aminotransferase: ilvE.

Modules complete in this genome
* Valine/isoleucine biosynthesis, pyruvate => valine / 2-oxobutanoate => isoleucine (M00019)
* Isoleucine biosynthesis, threonine => 2-oxobutanoate => isoleucine (M00570)
* Leucine biosynthesis, 2-oxoisovalerate => 2-oxoisocaproate (M00432)
